Glycerophospholipid metabolism - Xanthomonas oryzae pv. oryzae KACC 10331
KEGG pathway xoo00564
Organism: Xanthomonas oryzae pv. oryzae KACC 10331 (Prokaryotes > Bacteria > other Gammaproteobacteria > Xanthomonas)
Projected from a reference pathway through KEGG orthologs, so not all of it need apply to this organism.
Class: Metabolism > Lipid metabolism

[Phosphatidylethanolamine (PE) biosynthesis, PA => PS => PE (module M00093, partly present)]
Step 1: Phosphatidate => CDP-diacylglycerol. CTP + Phosphatidate <=> Diphosphate + CDP-diacylglycerol (R01799, EC 2.7.7.41). Catalysed by phosphatidate cytidylyltransferase: cdsA (XOO1971).
Step 2: CDP-diacylglycerol => Phosphatidylserine. CDP-diacylglycerol + L-Serine <=> CMP + Phosphatidylserine (R01800, EC 2.7.8.8). Catalysed by CDP-diacylglycerol---serine O-phosphatidyltransferase: pssA (XOO2219), pssA (XOO0811).
Step 3: Phosphatidylserine => Phosphatidylethanolamine. Reaction R02055. No gene is listed for this step.

[Further reactions]
- 1,2-Diacyl-sn-glycerol => Phosphatidate. ATP + 1,2-Diacyl-sn-glycerol <=> ADP + Phosphatidate (R02240, EC 2.7.1.107). Catalysed by diacylglycerol kinase (ATP): dgkA (XOO3757).
- Phosphatidylcholine => Choline phosphate + 1,2-Diacyl-sn-glycerol. Phosphatidylcholine + H2O <=> 1,2-Diacyl-sn-glycerol + Choline phosphate (R01312, EC 3.1.4.3). Catalysed by phospholipase C: plcN (XOO1651), PlcC (XOO3682).
- Phosphatidylcholine => 1-Acyl-sn-glycero-3-phosphocholine. Phosphatidylcholine + H2O <=> 1-Acyl-sn-glycero-3-phosphocholine + Fatty acid (R01315, EC 3.1.1.4). Catalysed by phospholipase A1/A2: PldA (XOO2334).
- Phosphatidylcholine => 2-Acyl-sn-glycero-3-phosphocholine. Phosphatidylcholine + H2O <=> 2-Acyl-sn-glycero-3-phosphocholine + Fatty acid (R01316, EC 3.1.1.32). Catalysed by phospholipase A1/A2: PldA.
- sn-Glycero-3-phosphocholine => sn-Glycerol 3-phosphate + Choline. sn-Glycero-3-phosphocholine + H2O <=> Choline + sn-Glycerol 3-phosphate (R01030, EC 3.1.4.46). Catalysed by glycerophosphoryl diester phosphodiesterase: glpQ (XOO4628), glpQ (XOO0902), glpQ (XOO1018).
- sn-Glycerol 3-phosphate <=> Glycerone phosphate. sn-Glycerol 3-phosphate + NAD+ <=> Glycerone phosphate + NADH + H+ (R00842, EC 1.1.1.94). Catalysed by glycerol-3-phosphate dehydrogenase (NAD(P)+): gpdA (XOO4198).
- sn-Glycerol 3-phosphate <=> Glycerone phosphate. sn-Glycerol 3-phosphate + NADP+ <=> Glycerone phosphate + NADPH + H+ (R00844, EC 1.1.1.94). Catalysed by glycerol-3-phosphate dehydrogenase (NAD(P)+): gpdA.
- sn-Glycerol 3-phosphate => 1-Acyl-sn-glycerol 3-phosphate. sn-Glycerol 3-phosphate + Acyl-CoA <=> 1-Acyl-sn-glycerol 3-phosphate + CoA (R00851, EC 2.3.1.15). Catalysed by glycerol-3-phosphate O-acyltransferase: plsB (XOO0254).
- Phosphatidylserine => 2-Acyl-sn-glycero-3-phosphoserine. Phosphatidylserine + H2O <=> 2-Acyl-sn-glycero-3-phosphoserine + Fatty acid (R04034, EC 3.1.1.32). Catalysed by phospholipase A1/A2: PldA.
- Phosphatidylethanolamine => Ethanolamine phosphate + 1,2-Diacyl-sn-glycerol. Phosphatidylethanolamine + H2O <=> 1,2-Diacyl-sn-glycerol + Ethanolamine phosphate (R02052, EC 3.1.4.3). Catalysed by phospholipase C: plcN, PlcC.
- Ethanolamine <=> Acetaldehyde. Ethanolamine <=> Acetaldehyde + Ammonia (R00749, EC 4.3.1.7). Catalysed by ethanolamine ammonia-lyase small subunit: eutC (XOO2685).
- Phosphatidylethanolamine => 1-Acyl-sn-glycero-3-phosphoethanolamine. Phosphatidylethanolamine + H2O <=> 1-Acyl-sn-glycero-3-phosphoethanolamine + Fatty acid (R02053, EC 3.1.1.4). Catalysed by phospholipase A1/A2: PldA.
- sn-Glycero-3-phosphoethanolamine => Ethanolamine + sn-Glycerol 3-phosphate. sn-Glycero-3-phosphoethanolamine + H2O <=> Ethanolamine + sn-Glycerol 3-phosphate (R01470, EC 3.1.4.46). Catalysed by glycerophosphoryl diester phosphodiesterase: glpQ.
- Phosphatidylethanolamine => 2-Acyl-sn-glycero-3-phosphoethanolamine. Phosphatidylethanolamine + H2O <=> 2-Acyl-sn-glycero-3-phosphoethanolamine + Fatty acid (R02054, EC 3.1.1.32). Catalysed by phospholipase A1/A2: PldA.
- CDP-diacylglycerol => Phosphatidylglycerophosphate. CDP-diacylglycerol + sn-Glycerol 3-phosphate <=> CMP + Phosphatidylglycerophosphate (R01801, EC 2.7.8.5). Catalysed by CDP-diacylglycerol---glycerol-3-phosphate 3-phosphatidyltransferase: pgsA (XOO2291), pgsA (XOO0540).
- Phosphatidylglycerophosphate => Phosphatidylglycerol. Phosphatidylglycerophosphate + H2O <=> Phosphatidylglycerol + Orthophosphate (R02029, EC 3.1.3.27). Catalysed by phosphatidylglycerophosphatase C: SerB (XOO4159).
- Phosphatidylglycerol => 1,2-Diacyl-sn-glycerol + 1,2-Diacyl-sn-glycerol. Phosphatidylglycerol + H2O <=> 1,2-Diacyl-sn-glycerol + sn-Glycerol 3-phosphate (R02027, EC 3.1.4.3). Catalysed by phospholipase C: plcN, PlcC.
- Phosphatidylglycerol => Cardiolipin. 2 Phosphatidylglycerol <=> Cardiolipin + Glycerol (R07390, EC 2.7.8.-). Catalysed by cardiolipin synthase A/B: cls (XOO0014), cls (XOO4567).
